One subsystem of The Consensus Genome-Scale Metabolic Model of Yeast (SystemsBioinformatics/pub-data), a genome-scale metabolic model of Saccharomyces cerevisiae S288C: 3 reactions and 3 genes.

1. 2-aceto-2-hydroxybutanoate synthase, EC 2.2.1.6
   2-oxobutanoate + H+ + pyruvate => (S)-2-acetyl-2-hydroxybutanoate + CO2  (mitochondrion)
   Genes: (ILV6 and ILV2) or ILV2

2. 3-isopropylmalate dehydrogenase, EC 1.1.1.85
   (2R,3S)-3-isopropylmalate + NAD => (2S)-2-isopropyl-3-oxosuccinate + H+ + NADH  (cytoplasm)
   Genes: LEU2

3. acetolactate synthase, EC 2.2.1.6
   H+ + 2 pyruvate => 2-acetyllactic acid + CO2  (mitochondrion)
   Genes: (ILV6 and ILV2) or ILV2

Genes: ILV6, ILV2, LEU2

Subsystem: C5-Branched dibasic acid metabolism